KBase model GCF_000747525.1: Pantothenate and CoA biosynthesis
Organism: Sphingobacterium sp. ML3W
11 reactions and 9 genes.
The model file names no subsystems; reactions are grouped by the subsystem or pathway that their identifiers have in BiGG, VMH, KEGG or MetaCyc, so a group may be only a fragment of its pathway.

1. ATP:pantothenate 4'-phosphotransferase (rxn12510_c0), EC 2.7.1.33
   ATP + PAN <-> ADP + H+ + 4-phosphopantothenate  (cytosol)
   Genes: KO02_RS08485

2. (R)-4'-Phosphopantothenate:L-cysteine ligase (rxn09177_c0), EC 6.3.2.5
   CTP + L-Cysteine + 4-phosphopantothenate -> PPi + CMP + 2 H+ + (R)-4'-Phosphopantothenoyl-L-cysteine  (cytosol)
   Genes: KO02_RS22580

3. N-[(R)-4'-Phosphopantothenoyl]-L-cysteine carboxy-lyase (rxn02341_c0), EC 4.1.1.36
   H+ + (R)-4'-Phosphopantothenoyl-L-cysteine -> CO2 + Phosphopantetheine  (cytosol)
   Genes: KO02_RS22580

4. ATP:pantetheine-4'-phosphate adenylyltransferase (rxn02175_c0), EC 2.7.7.3
   ATP + Phosphopantetheine <-> PPi + Dephospho-CoA  (cytosol)
   Genes: KO02_RS11450

5. ATP:dephospho-CoA 3'-phosphotransferase (rxn00100_c0), EC 2.7.1.24
   ATP + Dephospho-CoA -> ADP + CoA + H+  (cytosol)
   Genes: KO02_RS14000

6. (R)-4'-Phosphopantothenate:L-cysteine ligase (rxn12512_c0), EC 6.3.2.5, 6.3.2.51
   ATP + L-Cysteine + 4-phosphopantothenate -> PPi + AMP + 2 H+ + (R)-4'-Phosphopantothenoyl-L-cysteine  (cytosol)
   Genes: KO02_RS22580

7. (R)-Pantoate:NADP+ 2-oxidoreductase (rxn01790_c0), EC 1.1.1.169
   NADP + Pantoate <-> NADPH + H+ + 2-Dehydropantoate  (cytosol)
   Genes: KO02_RS19575

8. 5,10-Methylenetetrahydrofolate:3-methyl-2-oxobutanoate hydroxymethyltransferase (rxn00912_c0), EC 2.1.2.11
   H2O + 3-Methyl-2-oxobutanoate + 5-10-Methylenetetrahydrofolate <-> Tetrahydrofolate + 2-Dehydropantoate  (cytosol)
   Genes: KO02_RS12515 and KO02_RS07630

9. 2,3-Dihydroxy-3-methylbutanoate:NADP+ oxidoreductase (isomerizing) (rxn02186_c0), EC 1.1.1.86
   NADPH + H+ + ALCTT <-> NADP + 2,3-Dihydroxy-isovalerate  (cytosol)
   Genes: KO02_RS19575

10. 2,3-Dihydroxy-3-methylbutanoate hydro-lyase (rxn00898_c0), EC 4.2.1.9
   2,3-Dihydroxy-isovalerate -> H2O + 3-Methyl-2-oxobutanoate  (cytosol)
   Genes: KO02_RS19550 and KO02_RS08965

11. CoA:apo-[acyl-carrier-protein] pantetheinephosphotransferase (rxn06023_c0), EC 2.7.8.-, 2.7.8.7
   CoA + apo-ACP -> Adenosine 3-5-bisphosphate + ACP  (cytosol)

Genes: KO02_RS22580, KO02_RS19550, KO02_RS08965, KO02_RS14000, KO02_RS11450, KO02_RS08485, KO02_RS19575, KO02_RS12515, KO02_RS07630